One subsystem of YL44 (AGStecher/OMM12-Resource), a genome-scale metabolic model of Akkermansia muciniphila: 3 reactions and 1 gene.

reaction | equation | compartment | EC | gene rule | PMID
hydrogen-peroxide:hydrogen-peroxide oxidoreductase | 2 H2O2 → 2 H2O + O2 | cytosol | 1.11.1.6, 1.11.1.21 | QQR34146_1 | -
methanol:hydrogen-peroxide oxidoreductase | H2O2 + Methanol → 2 H2O + Formaldehyde | cytosol | 1.11.1.6, 1.11.1.21 | QQR34146_1 | -
Hydorogen-peroxide:hydrogen-peroxide oxidoreductase | 4 O2 + 2 3-Hydroxyanthranilate → 2 H+ + 2 H2O2 + Cinnavalininate + 2 O2- | cytosol | 1.11.1.6, 1.11.1.21 | QQR34146_1 | -

Subsystem: methanol oxidation to formaldehyde IV